Phenylalanine, tyrosine and tryptophan biosynthesis in [Eubacterium] sp. CAG:161 (metagenomic species pangenome msp_0630)
Subsystem of Gut microbiome atlas model msp_0630, a genome-scale metabolic model of [Eubacterium] sp. CAG:161 (metagenomic species pangenome msp_0630). It holds 16 reactions.
The model file names no subsystems; reactions are grouped by the subsystem or pathway that their identifiers have in BiGG, VMH, KEGG or MetaCyc, so a group may be only a fragment of its pathway.

1. L-Serine hydro-lyase (adding indoleglycerol-phosphate) (rxn00474), EC 4.2.1.20
   L-Serine + indol → H2O + L-Tryptophan  (cytosol)

2. L-Arogenate hydro-lyase (decarboxylating) (rxn00490), EC 4.2.1.51, 4.2.1.91
   H+ + Pretyrosine → H2O + CO2 + L-Phenylalanine  (cytosol)

3. Phosphoenolpyruvate:D-erythrose-4-phosphate (rxn01332), EC 2.5.1.54, 4.1.2.15
   H2O + Phosphoenolpyruvate + D-Erythrose4-phosphate → Phosphate + H+ + DAHP  (cytosol)

4. 2-Dehydro-3-deoxy-D-arabino-heptonate 7-phosphate phosphate-lyase (rxn02212), EC 4.2.3.4, 4.6.1.3
   DAHP → Phosphate + H+ + 5-Dehydroquinate  (cytosol)

5. 3-Dehydroquinate hydro-lyase (rxn02213), EC 4.2.1.10
   5-Dehydroquinate → H2O + 3-Dehydroshikimate  (cytosol)

6. Shikimate:NADP+ 5-oxidoreductase (rxn01740), EC 1.1.1.25, 1.1.1.282
   NADP + Shikimate ⇌ NADPH + H+ + 3-Dehydroshikimate  (cytosol)

7. (1S,2R)-1-C-(indol-3-yl)glycerol 3-phosphate (rxn01682), EC 4.1.2.8, 4.2.1.20
   Glyceraldehyde3-phosphate + indol → Indoleglycerol phosphate  (cytosol)

8. ATP:shikimate 3-phosphotransferase (rxn01739), EC 2.7.1.71
   ATP + Shikimate → ADP + 3-phosphoshikimate  (cytosol)

9. Phosphoenolpyruvate:3-phosphoshikimate (rxn02476), EC 2.5.1.19
   Phosphoenolpyruvate + 3-phosphoshikimate ⇌ Phosphate + H+ + 5-O--1-Carboxyvinyl-3-phosphoshikimate  (cytosol)

10. 5-O-(1-Carboxyvinyl)-3-phosphoshikimate phosphate-lyase (rxn01255), EC 4.2.3.5
   5-O--1-Carboxyvinyl-3-phosphoshikimate → Phosphate + H+ + Chorismate  (cytosol)

11. Chorismate pyruvate-lyase (amino-accepting) (rxn00726), EC 4.1.3.27
   NH3 + Chorismate → H2O + Pyruvate + H+ + Anthranilate  (cytosol)

12. Chorismate pyruvate-lyase (amino-accepting) (rxn00727), EC 4.1.3.27
   L-Glutamine + Chorismate → Pyruvate + L-Glutamate + H+ + Anthranilate  (cytosol)

13. Chorismate pyruvatemutase (rxn01256), EC 5.4.99.5
   Chorismate → Prephenate  (cytosol)

14. Prephenate hydro-lyase (decarboxylating) (rxn01000), EC 4.2.1.51, 4.2.1.91
   H+ + Prephenate → H2O + CO2 + Phenylpyruvate  (cytosol)

15. Prephenate:NAD+ oxidoreductase(decarboxylating) (rxn01268), EC 1.3.1.12, 1.3.1.43, 1.3.1.52
   NAD + Prephenate → NADH + CO2 + p-hydroxyphenylpyruvate  (cytosol)

16. 1-(2-Carboxyphenylamino)-1-deoxy-D-ribulose-5-phosphate (rxn02507), EC 4.1.1.48
   H+ + 1-(2-carboxyphenylamino)-1-deoxyribulose 5-phosphate → H2O + CO2 + Indoleglycerol phosphate  (cytosol)